One subsystem of blankName (saracardoso/Metabolic_Models), a genome-scale metabolic model of Homo sapiens: 53 reactions and 40 genes.

1. MAR04681, EC 4.1.1.28
   H+ + phenylalanine => CO2 + phenethylamine  (cytosol)
   Genes: DDC Closed in the default model.

2. MAR04682, EC 1.4.3.4, 1.4.3.21
   H2O + O2 + phenethylamine => H+ + H2O2 + NH3 + phenylacetaldehyde  (cytosol)
   Genes: AOC1 or MAOB or AOC3 or AOC2 or MAOA Closed in the default model.

3. MAR04683, EC 1.2.1.5, 1.2.1.39
   H2O + NAD+ + phenylacetaldehyde => 2 H+ + NADH + phenylacetate  (cytosol)
   Genes: ALDH3B1 or ALDH3A1 or ALDH3B2 or ALDH1A3
   Evidence: PMID 15230339 Closed in the default model.

4. MAR04686, EC 1.2.1.5
   2 H+ + NADPH + phenylacetate => H2O + NADP+ + phenylacetaldehyde  (cytosol)
   Genes: ALDH3B1 or ALDH3A1 or ALDH3B2 or ALDH1A3
   Evidence: PMID 17379813, 18621017 Closed in the default model.

5. Formation of Tyraminium
   H+ + NADPH + O2 + phenethylamine => H2O + NADP+ + tyramine  (cytosol)
   Evidence: PMID 23683503 Closed in the default model.

6. MAR08535, EC 2.8.2.1
   PAPS + tyramine => H+ + PAP + tyramine-O-sulfate  (cytosol)
   Genes: SULT1A1 or SULT1A2 or SULT1A4 or SULT1A3 Closed in the default model.

7. Formation of Dopamine
   H+ + NADPH + O2 + tyramine => dopamine + H2O + NADP+  (cytosol)
   Evidence: PMID 23683503 Closed in the default model.

8. MAR07689, EC 2.8.2.1
   dopamine + PAPS => dopamine-3-O-sulfate + H+ + PAP  (cytosol)
   Genes: SULT1A1 or SULT1A2 or SULT1A4 or SULT1A3

9. Dopamine 4-O-Sulfotransferase, EC 2.8.2.1
   dopamine + PAPS => H+ + PAP + Dopamine 4-O-Sulphate  (cytosol)
   Genes: SULT1A1 or SULT1A3
   Evidence: PMID 23683503

10. Dopamine 4-O-Glucuronidation, EC 2.4.1.17
   dopamine + UDP-glucuronate => H+ + UDP + Dopamine-4-O-Glucuronide  (cytosol)
   Genes: (CHPF and CHSY1) or CSGALNACT1 or CSGALNACT2 or CHSY3
   Evidence: PMID 19116261 Closed in the default model.

11. Dopamine 3-O-Glucuronidation, EC 2.4.1.17
   dopamine + UDP-glucuronate => H+ + UDP + Dopamine-3-O-Glucuronide  (cytosol)
   Genes: (CHPF and CHSY1) or CSGALNACT1 or CSGALNACT2 or CHSY3
   Evidence: PMID 23683503 Closed in the default model.

12. Tyrosinase: Dopamine Oxidation, EC 1.14.18.1
   2 dopamine + O2 => 2 dopamine-O-quinone + 2 H2O  (cytosol)
   Genes: TYR
   Evidence: PMID 10563835

13. Dopamine-O-Quinone Cysteine Addition
   cysteine + dopamine-O-quinone => 5-S-Cysteinyldopamine  (cytosol)
   Evidence: PMID 9952424 Closed in the default model.

14. MAR04702, EC 4.1.1.-
   homogentisate + NADPH + O2 => CO2 + gentisate aldehyde + H2O + NADP+  (cytosol)

15. MAR04703, EC 1.2.1.29
   gentisate aldehyde + H2O + NAD+ => 2,5-dihydroxybenzoate + 2 H+ + NADH  (cytosol)
   Genes: AOX1
   Evidence: PMID 11569919, 16143537

16. MAR04704, EC 1.2.3.1
   gentisate aldehyde + H2O + O2 => 2,5-dihydroxybenzoate + H+ + H2O2  (cytosol)
   Genes: AOX1
   Evidence: PMID 11569919, 16143537 Closed in the default model.

17. MAR07701, EC 1.11.1.-, 1.6.3.1
   H+ + NADPH + O2 => H2O2 + NADP+  (cytosol)
   Genes: DUOX1 or DUOX2 Closed in the default model.

18. MAR08094
   noradrenaline + PAPS => H+ + norepinephrine sulfate + PAP  (cytosol)
   Genes: SULT1A3

19. MAR08529, EC 1.4.3.6, 1.4.3.21, 1.4.3.22
   H2O + methylamine + O2 => formaldehyde + H+ + H2O2 + NH3  (cytosol)
   Genes: AOC1 or AOC3 or AOC2 Closed in the default model.

20. MAR03935, EC 4.4.1.22
   formaldehyde + GSH <=> hydroxymethylglutathione  (cytosol)
   Genes: HMGCL

21. MAR08530, EC 1.1.1.1
   formaldehyde + GSH + NAD+ <=> formylglutathione + H+ + NADH  (cytosol)
   Genes: ADHFE1 or ADH6 or ADH1A or ADH7 or ADH1B or ADH5 or ADH4 or ADH1C

22. MAR08534, EC 2.8.2.1
   PAPS + triiodothyronine => 3,5,3-triiodothyronine-4-sulfate + H+ + PAP  (cytosol)
   Genes: SULT1A1 or SULT1A2 or SULT1A4 or SULT1A3 Closed in the default model.

23. MAR08537, EC 1.14.16.2
   O2 + tetrahydrobiopterin + tyrosine => 4alpha-hydroxytetrahydrobiopterin + L-dopa  (cytosol)
   Genes: TH Closed in the default model.

24. MAR08542, EC 1.14.18.1
   2 L-dopa + O2 => 2 H2O + 2 L-dopaquinone  (cytosol)
   Genes: TYR Closed in the default model.

25. MAR08541, EC 1.14.18.1
   O2 + 2 tyrosine => 2 L-dopa  (cytosol)
   Genes: TYR Closed in the default model.

26. Methylamine Oxidase, EC 1.4.3.6
   H2O + methylamine + O2 => formaldehyde + H2O2 + NH4+  (cytosol)
   Genes: AOC1 or AOC3 or AOC2
   Evidence: PMID 11136547, 14715500, 9131641 Closed in the default model.

27. Acetylation of Tyrosine, EC 2.3.1.1
   acetyl-CoA + tyrosine => CoA + H+ + N-Acetyl-Tyrosine  (mitochondria)
   Evidence: PMID 7705801, 2507878, 11005799 Closed in the default model.

28. Alternative Route for Formation of Succinylacetone, from Fumarylacetoacetate
   fumarylacetoacetate + H+ + NADH => NAD+ + Succinyl-Acetoacetate  (cytosol)
   Evidence: PMID 270706, 8790725, 12052898, 16448836, 7246125, 8776026

29. Alternative Route for Formation of Succinylacetone, from Succinyl-Acetoacetate
   H+ + Succinyl-Acetoacetate => CO2 + Succinylacetone  (cytosol)
   Evidence: PMID 270706, 8790725, 12052898, 16448836, 7246125, 8776026

30. Alternative Route for Formation of Succinylacetone, from Maleylacetoacetate
   4-maleylacetoacetate + H+ + NADH => NAD+ + Succinyl-Acetoacetate  (cytosol)
   Evidence: PMID 270706, 8790725, 12052898, 16448836, 7246125, 8776026 Closed in the default model.

31. Formation of Vanilpyruvic Acid from Vanilalanine, EC 2.6.1.2
   3-O-methyldopa + AKG => glutamate + Vanilpyruvic Acid  (cytosol)
   Genes: GPT2 or GPT Closed in the default model.

32. Formation of Vanil-Lactate
   H+ + NADH + Vanilpyruvic Acid => NAD+ + Vanil-Lactate  (cytosol) Closed in the default model.

33. Acetylation of 3-Methoxy-Tyrosine
   acetyl-CoA + 3-O-methyldopa => CoA + H+ + N-Acetylvanilalanine  (mitochondria) Closed in the default model.

34. 3, 4-Dihydroxyphenylethanol:NADP+ Reductase, EC 1.1.1.2
   3,4-dihydroxyphenylacetaldehyde + H+ + NADPH => NADP+ + 3,4-Dihydroxyphenylethanol  (cytosol)
   Genes: AKR1A1
   Evidence: PMID 10797558

35. Gamma-Glutamyltransferase, EC 2.3.2.2
   H2O + 5-S-glutathionyl-L-dopa => glutamate + 5-S-Cysteinylglycine Dopa  (extracellular)
   Genes: GGT5
   Evidence: PMID 9195564 Closed in the default model.

36. Cysteinylglycine Dipeptidase
   H2O + 5-S-Cysteinylglycine Dopa => glycine + 5-S-cysteinyldopa  (extracellular)
   Evidence: PMID 9195564 Closed in the default model.

37. MAR04685, EC 1.2.1.5, 1.2.1.39
   H2O + NAD+ + phenylacetaldehyde => 2 H+ + NADH + phenylacetate  (mitochondria)
   Genes: ALDH3B1 or ALDH3A1 or ALDH3B2 or ALDH1A3
   Evidence: PMID 15230339 Closed in the default model.

38. MAR04687, EC 1.2.1.5
   2 H+ + NADPH + phenylacetate => H2O + NADP+ + phenylacetaldehyde  (mitochondria)
   Genes: ALDH3B1 or ALDH3A1 or ALDH3B2 or ALDH1A3
   Evidence: PMID 17379813, 18621017 Closed in the default model.

39. MAR06988, EC 1.11.1.8
   2 H+ + H2O2 + 2 iodide => 2 H2O + iodine  (cytosol)
   Genes: TPO

40. MAR08543, EC 1.11.1.8
   3-iodo-L-tyrosine + iodine => 3,5-diiodo-L-tyrosine + H+ + iodide  (cytosol)
   Genes: TPO

41. MAR08544, EC 1.11.1.8
   iodine + tyrosine => 3-iodo-L-tyrosine + H+ + iodide  (cytosol)
   Genes: TPO

42. MAR08533, EC 1.14.18.1
   2 2-carboxy-2,3-dihydro-5,6-dihydroxyindole + O2 => 2 H2O + 2 L-dopachrome  (cytosol)
   Genes: TYR Closed in the default model.

43. MAR09733
   H+ + L-dopachrome => CO2 + 5,6-dihydroxyindole  (cytosol) Closed in the default model.

44. MAR09734, EC 1.14.18.1
   O2 + 2 5,6-dihydroxyindole => 2 H2O + 2 indole-5,6-quinone  (cytosol)
   Genes: TYR Closed in the default model.

45. MAR08540
   5,6-dihydroxyindole-2-carboxylate + O2 + indole-5,6-quinone => H2O + eumelanin  (cytosol) Closed in the default model.

46. RE3198C
   H+ + L-dopachrome + NADH => 2-carboxy-2,3-dihydro-5,6-dihydroxyindole + NAD+  (cytosol)
   Evidence: PMID 11744399 Closed in the default model.

47. L-Dopachrome Decarboxylation
   H+ + L-dopachrome => CO2 + dopaminochrome  (cytosol)
   Evidence: PMID 23683503 Closed in the default model.

48. 2, 3-Dihydro-1H-Indole-5, 6-Dione Tautomerization
   2,3-Dihydro-1H-Indole-5,6-Dione <=> dopaminochrome  (cytosol)

49. Tyrosinase: 5, 6-Dihydroxyindole Oxygen Oxidoreductase, EC 1.14.18.1
   2 dopaminochrome + O2 => 2 H2O + 2 indole-5,6-quinone  (cytosol)
   Genes: TYR
   Evidence: PMID 24548101 Closed in the default model.

50. Leukoaminochrome Autoxidation
   leukoaminochrome + O2 => H2O2 + 2,3-Dihydro-1H-Indole-5,6-Dione  (cytosol)
   Evidence: PMID 22966478 Closed in the default model.

51. Dt-Diaphorase: NADP Quinone Oxireductase
   H+ + NADPH + 2,3-Dihydro-1H-Indole-5,6-Dione => leukoaminochrome + NADP+  (cytosol)
   Genes: NQO1
   Evidence: PMID 22966478 Closed in the default model.

52. Dt-Diaphorase: NAD Quinone Oxireductase
   H+ + NADH + 2,3-Dihydro-1H-Indole-5,6-Dione => leukoaminochrome + NAD+  (cytosol)
   Genes: NQO1
   Evidence: PMID 22966478 Closed in the default model.

53. 2, 3-Dihydro-1H-Indole-5, 6-Dione Glutathione Conjugation, EC 2.5.1.18
   GSH + 2,3-Dihydro-1H-Indole-5,6-Dione <=> 4-S-Glutathionyl-5,6-Dihydroxyindoline  (cytosol)
   Genes: GSTM2
   Evidence: PMID 24548101

Subsystem: Tyrosine metabolism